One subsystem of iCN718 strain model 1100841.3, a genome-scale metabolic model of Acinetobacter baumannii strain 1100841.3: 3 reactions.

- L-Asparagine [extracellular space] + H+ [extracellular space] => L-Asparagine [cytosol] + H+ [cytosol]. L asparagine reversible transport via proton symport, no gene assigned.
- L-Asparagine [extracellular space] + ATP C10H12N5O13P3 [cytosol] + H2O [cytosol] => ADP C10H12N5O10P2 [cytosol] + L-Asparagine [cytosol] + H+ [cytosol] + Phosphate [cytosol]. L-asparagine transport via ABC system, no gene assigned.
- L-Asparagine [extracellular space] + Sodium [extracellular space] => L-Asparagine [cytosol] + Sodium [cytosol]. L-asparagine transport in via sodium symport, no gene assigned.

Subsystem: ASN transport